Methane metabolism in Leptospira interrogans serovar Canicola
Subsystem of 211880.31 (emmamglass/PATHGENN), a genome-scale metabolic model of Leptospira interrogans serovar Canicola. It holds 8 reactions and 8 genes.
The model file names no subsystems; reactions are grouped by the subsystem or pathway that their identifiers have in BiGG, VMH, KEGG or MetaCyc, so a group may be only a fragment of its pathway.
Identifiers like tsl:A3L11_05140 are KEGG genes, often of other species, which seem to stand in for this genome's matching genes.

1. carbon-monoxide,water:ferredoxin oxidoreductase, EC 1.2.7.4
   CO2 + 3 H+ + Reducedferredoxin <=> CO + H2O + Oxidizedferredoxin  (cytosol)
   Genes: tsl:A3L11_05140

2. Formate dehydrogenase (NADP+), EC 1.17.1.10, 1.2.1.43
   NADP + Formate => NADPH + CO2  (cytosol)
   Genes: dao:Desac_2111

3. Fructose-Bisphosphate Aldolase, Putative, EC 4.1.2.13
   Glycerone-phosphate + Glyceraldehyde3-phosphate <=> D-fructose-1,6-bisphosphate  (cytosol)
   Genes: lil:LA_1532

4. Phosphofructokinase, EC 2.7.1.11
   ATP + D-fructose-6-phosphate <=> D-fructose-1,6-bisphosphate + ADP + H+  (cytosol)
   Genes: lil:LB_111

5. Fructose-1,6-Bisphosphatase, Putative / D-Fructose-1,6-Bisphosphate 1-Phosphohydrolase, Putative / Fbpase, Putative, EC 3.1.3.11
   H2O + D-fructose-1,6-bisphosphate <=> Phosphate + D-fructose-6-phosphate  (cytosol)
   Genes: lil:LA_2226

6. Coenzyme B:coenzyme M:methanophenazine oxidoreductase, EC 1.8.98.1
   CoM-S-S-CoB + Dihydromethanophenazine <=> HTP + Methanophenazine + CoM  (cytosol)
   Genes: bbd:Belba_1407

7. Methylamine:L-glutamate N-methyltransferase, EC 2.1.1.21
   L-Glutamate + Methanamine <=> N-Methyl-L-glutamate + NH3  (cytosol)
   Genes: thap:FNC98_11570

8. 5,10-methylenetetrahydromethanopterin:glycine hydroxymethyltransferase, EC 2.1.2.-, 2.1.2.1
   H4MPT + L-Serine <=> 5,10-Methylenetetrahydromethanopterin + H2O + Glycine  (cytosol)
   Genes: lil:LA_1409